Cardiolipin Biosynthesis CL(12:0/i-13:0/15:0/22:0) (SMP0620031)

Organism: Rattus norvegicus
Category: Metabolite Pathway / Metabolic
Propagated by homology from SMP0193158

Summary
Cardiolipin (CL) is an important component of the inner mitochondrial membrane where it constitutes about 20% of the total lipid composition. It is essential for the optimal function of numerous enzymes that are involved in mitochondrial energy metabolism (Wikipedia). Cardiolipin biosynthesis occurs mainly in the mitochondria, but there also exists an alternative synthesis route for CDP-diacylglycerol that takes place in the endoplasmic reticulum. This second route may supplement this pathway. All membrane-localized enzymes are coloured dark green in the image. First, dihydroxyacetone phosphate (or glycerone phosphate) from glycolysis is used by the cytosolic enzyme glycerol-3-phosphate dehydrogenase [NAD(+)] to synthesize sn-glycerol 3-phosphate. Second, the mitochondrial outer membrane enzyme glycerol-3-phosphate acyltransferase esterifies an acyl-group to the sn-1 position of sn-glycerol 3-phosphate to form 1-acyl-sn-glycerol 3-phosphate (lysophosphatidic acid or LPA). Third, the enzyme 1-acyl-sn-glycerol-3-phosphate acyltransferase converts LPA into phosphatidic acid (PA or 1,2-diacyl-sn-glycerol 3-phosphate) by esterifying an acyl-group to the sn-2 position of the glycerol backbone. PA is then transferred to the inner mitochondrial membrane to continue cardiolipin synthesis. Fourth, magnesium-dependent phosphatidate cytidylyltransferase catalyzes the conversion of PA into CDP-diacylglycerol. Fifth, CDP-diacylglycerol--glycerol-3-phosphate 3-phosphatidyltransferase synthesizes phosphatidylglycerophosphate (PGP). Sixth, phosphatidylglycerophosphatase and protein-tyrosine phosphatase dephosphorylates PGP to form phosphatidylglycerol (PG). Last, cardiolipin synthase catalyzes the synthesis of cardiolipin by transferring a phosphatidyl group from a second CDP-diacylglycerol to PG. It requires a divalent metal cation cofactor.

References
PMID 15057822, PMID 22673903, PMID 15489334, PMID 15632090